# L-Carnitine Degradation I (SMP0470593)

Organism: Bacteroides sp. 1_1_14
Category: Metabolite Pathway / Metabolic
Propagated by homology from SMP0002051

## Description
L-Carnitine can stimulate anaerobic growth of E.coli when exogenous electron acceptors (i.e. nitrate, etc.) are absent. During anaerobic growth, E.coli can reduce L-carnitine to γ-butyrobetaine by CoA-linked intermediates when carbon and nitrogen are present in the system. Therefore, L-carnitine may act as external electron acceptor for anaerobic growth as well as generation of an osmoprotectant for cell.